Cardiolipin Biosynthesis CL(18:1(11Z)/22:6(4Z,7Z,10Z,13Z,16Z,19Z)/22:5(7Z,10Z,13Z,16Z,19Z)/22:6(4Z,7Z,10Z,13Z,16Z,19Z)) (SMP0028880, PW029757)

Organism: Homo sapiens
Category: Metabolic

Summary:
Cardiolipin (CL) is an important component of the inner mitochondrial membrane where it constitutes about 20% of the total lipid composition. It is essential for the optimal function of numerous enzymes that are involved in mitochondrial energy metabolism. (Wikipedia) Cardiolipin biosynthesis occurs mainly in the mitochondria, but there also exists an alternative synthesis route for CDP-diacylglycerol that takes place in the endoplasmic reticulum. This second route may supplement this pathway. All membrane-localized enzymes are coloured dark green in the image. First, dihydroxyacetone phosphate (or glycerone phosphate) from glycolysis is used by the cytosolic enzyme glycerol-3-phosphate dehydrogenase [NAD(+)] to synthesize sn-glycerol 3-phosphate. Second, the mitochondrial outer membrane enzyme glycerol-3-phosphate acyltransferase esterifies an acyl-group to the sn-1 position of sn-glycerol 3-phosphate to form 1-acyl-sn-glycerol 3-phosphate (lysophosphatidic acid or LPA). Third, the enzyme 1-acyl-sn-glycerol-3-phosphate acyltransferase converts LPA into phosphatidic acid (PA or 1,2-diacyl-sn-glycerol 3-phosphate) by esterifying an acyl-group to the sn-2 position of the glycerol backbone. PA is then transferred to the inner mitochondrial membrane to continue cardiolipin synthesis. Fourth, magnesium-dependent phosphatidate cytidylyltransferase catalyzes the conversion of PA into CDP-diacylglycerol. Fifth, CDP-diacylglycerol--glycerol-3-phosphate 3-phosphatidyltransferase synthesizes phosphatidylglycerophosphate (PGP). Sixth, phosphatidylglycerophosphatase and protein-tyrosine phosphatase dephosphorylates PGP to form phosphatidylglycerol (PG). Last, cardiolipin synthase catalyzes the synthesis of cardiolipin by transferring a phosphatidyl group from a second CDP-diacylglycerol to PG. It requires a divalent metal cation cofactor.

Reactions:
1. NADH + Dihydroxyacetone phosphate + Hydrogen Ion => NAD + Glycerol 3-phosphate; catalyst: Glycerol-3-phosphate dehydrogenase [NAD(+)], cytoplasmic (GPD1)
2. Glycerol 3-phosphate + cis-Vaccenoyl-CoA => Coenzyme A + LPA(18:1(11Z)/0:0); catalyst: Glycerol-3-phosphate acyltransferase 1, mitochondrial (GPAM)
3. Docosahexaenoyl-CoA + LPA(18:1(11Z)/0:0) => Coenzyme A + PA(18:1(11Z)/22:6(4Z,7Z,10Z,13Z,16Z,19Z)); catalyst: 1-acyl-sn-glycerol-3-phosphate acyltransferase epsilon (AGPAT5)
4. Cytidine triphosphate + PA(18:1(11Z)/22:6(4Z,7Z,10Z,13Z,16Z,19Z)) => CDP-DG(18:1(11Z)/22:6(4Z,7Z,10Z,13Z,16Z,19Z)) + Pyrophosphate; catalyst: Phosphatidate cytidylyltransferase 2 (CDS2); EC 2.7.7.41
5. CDP-DG(18:1(11Z)/22:6(4Z,7Z,10Z,13Z,16Z,19Z)) + Glycerol 3-phosphate => Cytidine monophosphate + PGP(18:1(11Z)/22:6(4Z,7Z,10Z,13Z,16Z,19Z)); catalyst: CDP-diacylglycerol--glycerol-3-phosphate 3-phosphatidyltransferase, mitochondrial (PGS1); EC 2.7.8.5
6. Water + PGP(18:1(11Z)/22:6(4Z,7Z,10Z,13Z,16Z,19Z)) => Phosphate + PG(18:1(11Z)/22:6(4Z,7Z,10Z,13Z,16Z,19Z)); catalyst: Phosphatidylglycerophosphatase and protein-tyrosine phosphatase 1 (PTPMT1)
7. CDP-DG(22:5(7Z,10Z,13Z,16Z,19Z)/22:6(4Z,7Z,10Z,13Z,16Z,19Z)) + PG(18:1(11Z)/22:6(4Z,7Z,10Z,13Z,16Z,19Z)) => Cytidine monophosphate + CL(18:1(11Z)/22:6(4Z,7Z,10Z,13Z,16Z,19Z)/22:5(7Z,10Z,13Z,16Z,19Z)/22:6(4Z,7Z,10Z,13Z,16Z,19Z)); catalyst: Cardiolipin synthase (CRLS1)

Linked pathways:
Glycolysis via Dihydroxyacetone phosphate

Proteins:
Phosphatidate cytidylyltransferase 2 (CDS2, O95674); Cardiolipin synthase (CRLS1, Q9UJA2); CDP-diacylglycerol--glycerol-3-phosphate 3-phosphatidyltransferase, mitochondrial (PGS1, Q32NB8); Glycerol-3-phosphate acyltransferase 1, mitochondrial (GPAM, Q9HCL2); Glycerol-3-phosphate dehydrogenase [NAD(+)], cytoplasmic (GPD1, P21695); Phosphatidylglycerophosphatase and protein-tyrosine phosphatase 1 (PTPMT1, Q8WUK0); 1-acyl-sn-glycerol-3-phosphate acyltransferase epsilon (AGPAT5, Q9NUQ2)

Metabolites:
CDP-DG(18:1(11Z)/22:6(4Z,7Z,10Z,13Z,16Z,19Z)); CDP-DG(22:5(7Z,10Z,13Z,16Z,19Z)/22:6(4Z,7Z,10Z,13Z,16Z,19Z)); CL(18:1(11Z)/22:6(4Z,7Z,10Z,13Z,16Z,19Z)/22:5(7Z,10Z,13Z,16Z,19Z)/22:6(4Z,7Z,10Z,13Z,16Z,19Z)); Coenzyme A; Cytidine monophosphate; Cytidine triphosphate; Dihydroxyacetone phosphate; Docosahexaenoyl-CoA; Glycerol 3-phosphate; Hydrogen Ion; LPA(18:1(11Z)/0:0); NAD; NADH; PA(18:1(11Z)/22:6(4Z,7Z,10Z,13Z,16Z,19Z)); PG(18:1(11Z)/22:6(4Z,7Z,10Z,13Z,16Z,19Z)); PGP(18:1(11Z)/22:6(4Z,7Z,10Z,13Z,16Z,19Z)); Phosphate; Pyrophosphate; Water; cis-Vaccenoyl-CoA

References:
PMID 16678169, PMID 21173190, PMID 22409430, PMID 18238778, PMID 16460752, PMID 24549054, PMID 7772607, PMID 14702039, PMID 17974005